A KEGG organism pathway
Organism: Rhodococcus sp. W8901 (Prokaryotes > Bacteria > Actinomycetota > Rhodococcus)
Genes are placed on KEGG's reference pathway by orthology. The organism may not use every step.
Only part of this genome's gene assignments is listed here.

Reactions:
Acetyl-CoA <=> Acetyl phosphate. Acetyl-CoA + Orthophosphate <=> CoA + Acetyl phosphate (R00230, EC 2.3.1.8). Catalysed by phosphate acetyltransferase: pta (HUN07_22285).

This pathway is Taurine and hypotaurine metabolism - Rhodococcus sp. W8901.
KEGG pathway rhwq00430
Class: Metabolism > Metabolism of other amino acids

Modules complete in this genome:
Phosphate acetyltransferase-acetate kinase pathway, acetyl-CoA => acetate (M00579)
